# Base excision repair - Mycobacterium tuberculosis KZN 4207
KEGG pathway mtk03410
Organism: Mycobacterium tuberculosis KZN 4207 (Prokaryotes > Bacteria > Actinomycetota > Mycobacterium)
Derived from the reference map by orthology, which does not show that the pathway is active here.
Class: Genetic Information Processing > Replication and repair

Base excision repair (BER) is the predominant DNA damage repair pathway for the processing of small base lesions, derived from oxidation and alkylation damages. BER is normally defined as DNA repair initiated by lesion-specific DNA glycosylases and completed by either of the two sub-pathways: short-patch BER where only one nucleotide is replaced and long-patch BER where 2-13 nucleotides are replaced. Each sub-pathway of BER relies on the formation of protein complexes that assemble at the site of the DNA lesion and facilitate repair in a coordinated fashion. This process of complex formation appears to provide an increase in specificity and efficiency to the BER pathway, thereby facilitating the maintenance of genome integrity by preventing the accumulation of highly toxic repair intermediates.

Genes:
* TBSG_03740: endonuclease III nth [K10773; EC 3.2.2.-, 4.2.99.18]
* TBSG_01000: uracil-DNA glycosylase ung [K03648; EC 3.2.2.27]
* TBSG_03655: adenine glycosylase mutY [K03575; EC 3.2.2.31]
* TBSG_02319: 3-methyladenine DNA glycosylase mpg [K03652; EC 3.2.2.21]
* TBSG_01055: formamidopyrimidine-DNA glycosylase fpg [K10563; EC 3.2.2.23, 4.2.99.18]
* TBSG_03066: formamidopyrimidine-DNA glycosylase [K10563; EC 3.2.2.23, 4.2.99.18]
* TBSG_01519: DNA glycosylase [K05522; EC 3.2.2.-, 4.2.99.18]
* TBSG_03368: endonuclease VIII nei [K05522; EC 3.2.2.-, 4.2.99.18]
* TBSG_02677: ada regulatory protein alkA [K13529; EC 3.2.2.21]
* TBSG_02786: DNA-3-methyladenine glycosylase I tagA [K01246; EC 3.2.2.20]
* TBSG_02736: conserved hypothetical protein [K21929; EC 3.2.2.27]
* TBSG_00431: exodeoxyribonuclease III protein xthA [K01142; EC 3.1.11.2]
* TBSG_00687: endonuclease IV end [K01151; EC 3.1.21.2]
* TBSG_02377: DNA polymerase I polA [K02335; EC 2.7.7.7]
* TBSG_00962: NAD-dependent DNA ligase ligA [K01972; EC 6.5.1.2]
